# Metabolic pathways - Kosakonia cowanii (part 4 of 9)
KEGG pathway kco01100
Organism: Kosakonia cowanii (Prokaryotes > Bacteria > Enterobacteria > Kosakonia)
Projected from a reference pathway through KEGG orthologs, so not all of it need apply to this organism.

Trehalose biosynthesis, D-glucose-1P => trehalose (module M00565, complete in this genome):
Step 6: 1-alpha-D-[(1->4)-alpha-D-Glucosyl](n-1)-alpha-D-glucopyranoside <=> alpha,alpha-Trehalose. 1-alpha-D-[(1->4)-alpha-D-Glucosyl](n-1)-alpha-D-glucopyranoside + H2O <=> alpha,alpha-Trehalose + Maltodextrin (R11256, EC 3.2.1.141). Catalysed by maltooligosyltrehalose trehalohydrolase: BWI95_16500.

Pyrimidine deoxyribonucleotide biosynthesis, UDP => dTTP (module M00938, complete in this genome):
Step 1: UDP <=> dUDP. Reaction R02018 (BWI95_05020, BWI95_20870, BWI95_05025, BWI95_20875), as in step 7 of module M00053.
Step 2: dUDP <=> dUTP. Reaction R02331 (BWI95_00315), as in step 8 of module M00053.
Step 3: dUTP <=> dUMP. dUTP + H2O <=> dUMP + Diphosphate (R02100, EC 3.6.1.23). Catalysed by dUTP diphosphatase: BWI95_08375.
Step 4: dUMP <=> dTMP. dUMP + 5,10-Methylenetetrahydrofolate <=> Dihydrofolate + dTMP (R02101, EC 2.1.1.45). Catalysed by thymidylate synthase: BWI95_05670.
Step 5: dTMP <=> dTDP. ATP + dTMP <=> ADP + dTDP (R02094, EC 2.7.4.9). Catalysed by dTMP kinase: BWI95_14290.
Step 6: dTDP <=> dTTP. ATP + dTDP <=> ADP + dTTP (R02093, EC 2.7.4.6). Catalysed by nucleoside-diphosphate kinase: BWI95_00315.

Adenine ribonucleotide degradation, AMP => Urate (module M00958, complete in this genome):
Step 1: AMP <=> IMP. Reaction R00181. No gene is listed for this step.
Step 2: IMP <=> Inosine. IMP + H2O <=> Inosine + Orthophosphate (R01126, EC 3.1.3.5, 3.1.3.-). Catalysed by 5'-nucleotidase: BWI95_12225; 5'/3'-nucleotidase: BWI95_05515, BWI95_20540; 5'-nucleotidase / UDP-sugar diphosphatase: BWI95_03725, ushA (BWI95_11450); GMP/IMP 5'-nucleotidase: BWI95_09505.
Step 3: From the substrate of step 1: AMP <=> Adenosine. AMP + H2O <=> Adenosine + Orthophosphate (R00183, EC 3.1.3.5). Catalysed by 5'-nucleotidase: BWI95_12225; 5'/3'-nucleotidase: BWI95_05515, BWI95_20540; 5'-nucleotidase / UDP-sugar diphosphatase: BWI95_03725, ushA.
Step 4: Adenosine <=> Inosine. Adenosine + H2O <=> Inosine + Ammonia (R01560, EC 3.5.4.4). Catalysed by adenosine deaminase: BWI95_15570; purine-nucleoside/S-methyl-5'-thioadenosine phosphorylase / adenosine deaminase: BWI95_04290.
Step 5: Inosine <=> Hypoxanthine. Inosine + Orthophosphate <=> Hypoxanthine + alpha-D-Ribose 1-phosphate (R01863, EC 2.4.2.1). Catalysed by purine-nucleoside phosphorylase: BWI95_02305; purine-nucleoside/S-methyl-5'-thioadenosine phosphorylase / adenosine deaminase: BWI95_04290; purine/pyrimidine-nucleoside phosphorylase: BWI95_10765.
Step 6: Hypoxanthine <=> Xanthine. Hypoxanthine + NAD+ + H2O <=> Xanthine + NADH + H+ (R01768, EC 1.17.1.4). Catalysed by xanthine dehydrogenase YagR molybdenum-binding subunit: BWI95_10575; xanthine dehydrogenase YagS FAD-binding subunit: BWI95_10580; xanthine dehydrogenase YagT iron-sulfur-binding subunit: BWI95_10585.
Step 7: Xanthine <=> Urate. Xanthine + NAD+ + H2O <=> Urate + NADH + H+ (R02103, EC 1.17.1.4). Catalysed by xanthine dehydrogenase YagR molybdenum-binding subunit: BWI95_10575; xanthine dehydrogenase YagS FAD-binding subunit: BWI95_10580; xanthine dehydrogenase YagT iron-sulfur-binding subunit: BWI95_10585.

Ornithine biosynthesis, glutamate => ornithine (module M00028, complete in this genome):
Step 1: L-Glutamate <=> N-Acetyl-L-glutamate. Acetyl-CoA + L-Glutamate <=> CoA + N-Acetyl-L-glutamate (R00259, EC 2.3.1.1). Catalysed by amino-acid N-acetyltransferase: BWI95_05625.
Step 2: N-Acetyl-L-glutamate <=> N-Acetyl-L-glutamate 5-phosphate. ATP + N-Acetyl-L-glutamate <=> ADP + N-Acetyl-L-glutamate 5-phosphate (R02649, EC 2.7.2.8). Catalysed by acetylglutamate kinase: BWI95_00905.
Step 3: N-Acetyl-L-glutamate 5-phosphate <=> N-Acetyl-L-glutamate 5-semialdehyde. N-Acetyl-L-glutamate 5-semialdehyde + Orthophosphate + NADP+ <=> N-Acetyl-L-glutamate 5-phosphate + NADPH + H+ (R03443, EC 1.2.1.38). Catalysed by N-acetyl-gamma-glutamyl-phosphate reductase: BWI95_00910.
Step 4: N-Acetyl-L-glutamate 5-semialdehyde <=> N-Acetylornithine. N-Acetylornithine + 2-Oxoglutarate <=> N-Acetyl-L-glutamate 5-semialdehyde + L-Glutamate (R02283, EC 2.6.1.11). Catalysed by acetylornithine/N-succinyldiaminopimelate aminotransferase: BWI95_09645.
Step 5: N-Acetylornithine <=> L-Ornithine. N-Acetylornithine + H2O <=> Acetate + L-Ornithine (R00669, EC 3.5.1.16). Catalysed by acetylornithine deacetylase: BWI95_00915.

Guanine ribonucleotide biosynthesis, IMP => GDP,GTP (module M00050, complete in this genome):
Step 1: IMP <=> Xanthosine 5'-phosphate. IMP + NAD+ + H2O <=> Xanthosine 5'-phosphate + NADH + H+ (R01130, EC 1.1.1.205). Catalysed by IMP dehydrogenase: BWI95_00255.
Step 2: Xanthosine 5'-phosphate <=> GMP. ATP + Xanthosine 5'-phosphate + Ammonia <=> AMP + Diphosphate + GMP (R01230, EC 6.3.5.2). Catalysed by GMP synthase (glutamine-hydrolysing): BWI95_00250, BWI95_07060, BWI95_21390. Alternatively: ATP + Xanthosine 5'-phosphate + L-Glutamine + H2O <=> AMP + Diphosphate + GMP + L-Glutamate (R01231, EC 6.3.5.2). Catalysed by GMP synthase (glutamine-hydrolysing): BWI95_00250, BWI95_07060, BWI95_21390.
Step 3: GMP <=> GDP. ATP + GMP <=> ADP + GDP (R00332, EC 2.7.4.8). Catalysed by guanylate kinase: BWI95_08330.
Step 4: GDP <=> GTP. ATP + GDP <=> ADP + GTP (R00330, EC 2.7.4.6). Catalysed by nucleoside-diphosphate kinase: BWI95_00315.

Pyrimidine ribonucleotide biosynthesis, UMP => UDP/UTP,CDP/CTP (module M00052, complete in this genome):
Step 1: UMP <=> UDP. ATP + UMP <=> ADP + UDP (R00158, EC 2.7.4.22). Catalysed by uridylate kinase: BWI95_01480.
Step 2: UDP <=> UTP. ATP + UDP <=> ADP + UTP (R00156, EC 2.7.4.6). Catalysed by nucleoside-diphosphate kinase: BWI95_00315.
Step 3: UTP <=> CTP. ATP + UTP + Ammonia <=> ADP + Orthophosphate + CTP (R00571, EC 6.3.4.2). Catalysed by CTP synthase: pyrG (BWI95_10200). Alternatively: ATP + UTP + L-Glutamine + H2O <=> ADP + Orthophosphate + CTP + L-Glutamate (R00573, EC 6.3.4.2). Catalysed by CTP synthase: pyrG.
Step 4: CTP <=> CDP. ATP + CDP <=> ADP + CTP (R00570, EC 2.7.4.6). Catalysed by nucleoside-diphosphate kinase: BWI95_00315.

Glucuronate degradation, glucuronate => pyruvate + glyceraldehyde-3P (module M00061, complete in this genome):
Step 1: D-Glucuronate <=> D-Fructuronate (R01482, EC 5.3.1.12). Catalysed by glucuronate isomerase: BWI95_06990.
Step 2: D-Fructuronate <=> D-Mannonate. D-Mannonate + NAD+ <=> D-Fructuronate + NADH + H+ (R02454, EC 1.1.1.57). Catalysed by fructuronate reductase: BWI95_15835.
Step 3: D-Mannonate <=> 2-Dehydro-3-deoxy-D-gluconate. D-Mannonate <=> 2-Dehydro-3-deoxy-D-gluconate + H2O (R05606, EC 4.2.1.8). Catalysed by mannonate dehydratase: BWI95_05900, BWI95_20695; mannonate dehydratase: BWI95_11305.
Step 4: 2-Dehydro-3-deoxy-D-gluconate <=> 2-Dehydro-3-deoxy-6-phospho-D-gluconate. ATP + 2-Dehydro-3-deoxy-D-gluconate <=> ADP + 2-Dehydro-3-deoxy-6-phospho-D-gluconate (R01541, EC 2.7.1.45). Catalysed by 2-dehydro-3-deoxygluconokinase: BWI95_08725, BWI95_08925.
Step 5: 2-Dehydro-3-deoxy-6-phospho-D-gluconate <=> Pyruvate + D-Glyceraldehyde 3-phosphate. 2-Dehydro-3-deoxy-6-phospho-D-gluconate <=> D-Glyceraldehyde 3-phosphate + Pyruvate (R05605, EC 4.1.2.14). Catalysed by 2-dehydro-3-deoxyphosphogluconate aldolase / (4S)-4-hydroxy-2-oxoglutarate aldolase: BWI95_19055.

ADP-LDmanHep biosynthesis, sedoheptulose-7P => ADP-LDmanHep (module M00064, complete in this genome):
Step 1: Sedoheptulose 7-phosphate <=> D-glycero-beta-D-manno-Heptose 7-phosphate (R05645, EC 5.3.1.28). Catalysed by D-sedoheptulose 7-phosphate isomerase: BWI95_10330.
Step 2: D-glycero-beta-D-manno-Heptose 7-phosphate <=> D-glycero-beta-D-manno-Heptose 1,7-bisphosphate. ATP + D-glycero-beta-D-manno-Heptose 7-phosphate <=> ADP + D-glycero-beta-D-manno-Heptose 1,7-bisphosphate (R05646, EC 2.7.1.167). Catalysed by D-beta-D-heptose 7-phosphate kinase / D-beta-D-heptose 1-phosphate adenosyltransferase: BWI95_06820.
Step 3: D-glycero-beta-D-manno-Heptose 1,7-bisphosphate <=> D-glycero-beta-D-manno-Heptose 1-phosphate. D-glycero-beta-D-manno-Heptose 1,7-bisphosphate + H2O <=> D-glycero-beta-D-manno-Heptose 1-phosphate + Orthophosphate (R05647, EC 3.1.3.82). Catalysed by D-glycero-D-manno-heptose 1,7-bisphosphate phosphatase: BWI95_01335.
Step 4: D-glycero-beta-D-manno-Heptose 1-phosphate <=> ADP-D-glycero-beta-D-manno-heptose. ATP + D-glycero-beta-D-manno-Heptose 1-phosphate <=> Diphosphate + ADP-D-glycero-beta-D-manno-heptose (R05644, EC 2.7.7.70). Catalysed by D-beta-D-heptose 7-phosphate kinase / D-beta-D-heptose 1-phosphate adenosyltransferase: BWI95_06820.
Step 5: ADP-D-glycero-beta-D-manno-heptose <=> ADP-L-glycero-beta-D-manno-heptose (R05176, EC 5.1.3.20). Catalysed by ADP-L-glycero-D-manno-heptose 6-epimerase: BWI95_08475.

NAD biosynthesis, aspartate => quinolinate => NAD (module M00115, complete in this genome):
Step 1: L-Aspartate <=> Iminoaspartate. L-Aspartate + Oxygen <=> Iminoaspartate + Hydrogen peroxide (R00481, EC 1.4.3.16). Catalysed by L-aspartate oxidase: BWI95_00560.
Step 2: Iminoaspartate <=> Quinolinate. Quinolinate + 2 H2O + Orthophosphate <=> Iminoaspartate + Glycerone phosphate (R04292, EC 2.5.1.72). Catalysed by quinolinate synthase: BWI95_12505.
Step 3: Quinolinate <=> Nicotinate D-ribonucleotide. Nicotinate D-ribonucleotide + Diphosphate + CO2 <=> Quinolinate + 5-Phospho-alpha-D-ribose 1-diphosphate (R03348, EC 2.4.2.19). Catalysed by nicotinate-nucleotide pyrophosphorylase (carboxylating): BWI95_01765.
Step 4: Nicotinate D-ribonucleotide <=> Deamino-NAD+. ATP + Nicotinate D-ribonucleotide <=> Diphosphate + Deamino-NAD+ (R03005, EC 2.7.7.1, 2.7.7.18). Catalysed by nicotinate-nucleotide adenylyltransferase: BWI95_12105; HTH-type transcriptional regulator, transcriptional repressor of NAD biosynthesis genes: BWI95_02275, BWI95_03985.
Step 5: Deamino-NAD+ <=> NAD+. ATP + Deamino-NAD+ + Ammonia <=> AMP + Diphosphate + NAD+ (R00189, EC 6.3.1.5). Catalysed by NAD+ synthase: BWI95_15080.

Pantothenate biosynthesis, valine/L-aspartate => pantothenate (module M00119, complete in this genome):
Step 1: L-Valine <=> 3-Methyl-2-oxobutanoic acid. Reaction R01214 (BWI95_22980), as in step 5 of module M00019.
Step 2: 3-Methyl-2-oxobutanoic acid <=> 2-Dehydropantoate. 5,10-Methylenetetrahydrofolate + 3-Methyl-2-oxobutanoic acid + H2O <=> Tetrahydrofolate + 2-Dehydropantoate (R01226, EC 2.1.2.11). Catalysed by 3-methyl-2-oxobutanoate hydroxymethyltransferase: BWI95_01625.
Step 3: 2-Dehydropantoate <=> (R)-Pantoate. (R)-Pantoate + NADP+ <=> 2-Dehydropantoate + NADPH + H+ (R02472, EC 1.1.1.169). Catalysed by 2-dehydropantoate 2-reductase: BWI95_00115, BWI95_11040.
Step 4: New starting compound: L-Aspartate <=> beta-Alanine. L-Aspartate <=> beta-Alanine + CO2 (R00489, EC 4.1.1.11). Catalysed by aspartate 1-decarboxylase: BWI95_01635.
Step 5: (R)-Pantoate + beta-Alanine <=> Pantothenate. ATP + (R)-Pantoate + beta-Alanine <=> AMP + Diphosphate + Pantothenate (R02473, EC 6.3.2.1). Catalysed by pantoate--beta-alanine ligase: BWI95_01630.

Pentose phosphate pathway, non-oxidative phase, fructose-6P => ribose-5P (module M00007, complete in this genome):
Step 1: D-Fructose 6-phosphate + D-Glyceraldehyde 3-phosphate <=> D-Erythrose 4-phosphate + D-Xylulose 5-phosphate (R01067, EC 2.2.1.1). Catalysed by transketolase: BWI95_06235, BWI95_19455, BWI95_19460, BWI95_21950.
Step 2: D-Erythrose 4-phosphate + D-Fructose 6-phosphate <=> Sedoheptulose 7-phosphate + D-Glyceraldehyde 3-phosphate. Sedoheptulose 7-phosphate + D-Glyceraldehyde 3-phosphate <=> D-Erythrose 4-phosphate + D-Fructose 6-phosphate (R08575, EC 2.2.1.2). Catalysed by transaldolase: BWI95_02175, BWI95_21945.
Step 3: Sedoheptulose 7-phosphate + D-Glyceraldehyde 3-phosphate <=> D-Ribose 5-phosphate + D-Xylulose 5-phosphate (R01641, EC 2.2.1.1). Catalysed by transketolase: BWI95_06235, BWI95_19455, BWI95_19460, BWI95_21950.
Step 4: D-Xylulose 5-phosphate <=> D-Ribulose 5-phosphate. D-Ribulose 5-phosphate <=> D-Xylulose 5-phosphate (R01529, EC 5.1.3.1). Catalysed by ribulose-phosphate 3-epimerase: BWI95_09575.
Step 5: D-Ribulose 5-phosphate <=> D-Ribose 5-phosphate. D-Ribose 5-phosphate <=> D-Ribulose 5-phosphate (R01056, EC 5.3.1.6). Catalysed by ribose 5-phosphate isomerase A: BWI95_06190.

Coenzyme A biosynthesis, pantothenate => CoA (module M00120, complete in this genome):
Step 1: Pantothenate <=> D-4'-Phosphopantothenate. ATP + Pantothenate <=> ADP + D-4'-Phosphopantothenate (R03018, EC 2.7.1.33). Catalysed by type I pantothenate kinase: BWI95_00820.
Step 2: D-4'-Phosphopantothenate <=> (R)-4'-Phosphopantothenoyl-L-cysteine. CTP + D-4'-Phosphopantothenate + L-Cysteine <=> CMP + Diphosphate + (R)-4'-Phosphopantothenoyl-L-cysteine (R04231, EC 6.3.2.5). Catalysed by phosphopantothenoylcysteine decarboxylase / phosphopantothenate---cysteine ligase: BWI95_08380.
Step 3: (R)-4'-Phosphopantothenoyl-L-cysteine <=> Pantetheine 4'-phosphate. (R)-4'-Phosphopantothenoyl-L-cysteine <=> Pantetheine 4'-phosphate + CO2 (R03269, EC 4.1.1.36). Catalysed by phosphopantothenoylcysteine decarboxylase / phosphopantothenate---cysteine ligase: BWI95_08380.
Step 4: Pantetheine 4'-phosphate <=> Dephospho-CoA. ATP + Pantetheine 4'-phosphate <=> Diphosphate + Dephospho-CoA (R03035, EC 2.7.7.3). Catalysed by pantetheine-phosphate adenylyltransferase: BWI95_08405.
Step 5: Dephospho-CoA <=> CoA. ATP + Dephospho-CoA <=> ADP + CoA (R00130, EC 2.7.1.24). Catalysed by dephospho-CoA kinase: BWI95_01790.

Biotin biosynthesis, pimeloyl-ACP/CoA => biotin (module M00123, complete in this genome):
Step 1: Pimeloyl-[acyl-carrier protein] <=> 8-Amino-7-oxononanoate. Pimeloyl-[acyl-carrier protein] + L-Alanine <=> 8-Amino-7-oxononanoate + Acyl-carrier protein + CO2 (R10124, EC 2.3.1.47). Catalysed by 8-amino-7-oxononanoate synthase: BWI95_12630.
Step 2: New starting compound: Pimeloyl-CoA <=> 8-Amino-7-oxononanoate. Pimeloyl-CoA + L-Alanine <=> 8-Amino-7-oxononanoate + CoA + CO2 (R03210, EC 2.3.1.47). Catalysed by 8-amino-7-oxononanoate synthase: BWI95_12630.
Step 3: 8-Amino-7-oxononanoate <=> 7,8-Diaminononanoate. S-Adenosyl-L-methionine + 8-Amino-7-oxononanoate <=> S-Adenosyl-4-methylthio-2-oxobutanoate + 7,8-Diaminononanoate (R03231, EC 2.6.1.62). Catalysed by adenosylmethionine---8-amino-7-oxononanoate aminotransferase: BWI95_12620.
Step 4: 7,8-Diaminononanoate <=> Dethiobiotin. ATP + 7,8-Diaminononanoate + CO2 <=> ADP + Orthophosphate + Dethiobiotin (R03182, EC 6.3.3.3). Catalysed by dethiobiotin synthetase: BWI95_12640, BWI95_15755.
Step 5: Dethiobiotin <=> Biotin. Dethiobiotin + Sulfur donor + 2 S-Adenosyl-L-methionine + 2 e- + 2 H+ <=> Biotin + 2 L-Methionine + 2 5'-Deoxyadenosine (R01078, EC 2.8.1.6). Catalysed by biotin synthase: BWI95_12625.

Galactonate degradation, De Ley-Doudoroff pathway, galactonate => glycerate-3P (module M00552, complete in this genome):
Step 1: D-Galactonate <=> 2-Dehydro-3-deoxy-D-galactonate. D-Galactonate <=> 2-Dehydro-3-deoxy-D-galactonate + H2O (R03033, EC 4.2.1.6). Catalysed by galactonate dehydratase: BWI95_08010.
Step 2: 2-Dehydro-3-deoxy-D-galactonate <=> 2-Dehydro-3-deoxy-6-phospho-D-galactonate. ATP + 2-Dehydro-3-deoxy-D-galactonate <=> ADP + 2-Dehydro-3-deoxy-6-phospho-D-galactonate (R03387, EC 2.7.1.58). Catalysed by 2-dehydro-3-deoxygalactonokinase: BWI95_08000, BWI95_18065.
Step 3: 2-Dehydro-3-deoxy-6-phospho-D-galactonate <=> D-Glyceraldehyde 3-phosphate. 2-Dehydro-3-deoxy-6-phospho-D-galactonate <=> Pyruvate + D-Glyceraldehyde 3-phosphate (R01064, EC 4.1.2.21). Catalysed by 2-dehydro-3-deoxyphosphogalactonate aldolase: BWI95_08005, BWI95_18070.
Step 4: D-Glyceraldehyde 3-phosphate <=> 3-Phospho-D-glyceroyl phosphate. Reaction R01061 (BWI95_14970, BWI95_18150), as in step 6 of module M00001.
Step 5: 3-Phospho-D-glyceroyl phosphate <=> 3-Phospho-D-glycerate. Reaction R01512 (BWI95_06220), as in step 7 of module M00001.

Galacturonate degradation, bacteria, galacturonate => pyruvate + glyceraldehyde-3P (module M00631, complete in this genome):
Step 1: D-Galacturonate <=> D-Tagaturonate (R01983, EC 5.3.1.12). Catalysed by glucuronate isomerase: BWI95_06990.
Step 2: D-Tagaturonate <=> D-Altronate. D-Altronate + NAD+ <=> D-Tagaturonate + NADH + H+ (R02555, EC 1.1.1.58). Catalysed by tagaturonate reductase: BWI95_15985.
Step 3: D-Altronate <=> 2-Dehydro-3-deoxy-D-gluconate. D-Altronate <=> 2-Dehydro-3-deoxy-D-gluconate + H2O (R01540, EC 4.2.1.7). Catalysed by altronate hydrolase: BWI95_06985.
Step 4: 2-Dehydro-3-deoxy-D-gluconate <=> 2-Dehydro-3-deoxy-6-phospho-D-gluconate. Reaction R01541 (BWI95_08725, BWI95_08925), as in step 4 of module M00061.
Step 5: 2-Dehydro-3-deoxy-6-phospho-D-gluconate <=> Pyruvate + D-Glyceraldehyde 3-phosphate. Reaction R05605 (BWI95_19055), as in step 5 of module M00061.

Arginine succinyltransferase pathway, arginine => glutamate (module M00879, complete in this genome):
Step 1: L-Arginine <=> N2-Succinyl-L-arginine. Succinyl-CoA + L-Arginine <=> CoA + N2-Succinyl-L-arginine (R00832, EC 2.3.1.109). Catalysed by arginine N-succinyltransferase: BWI95_15045.
Step 2: N2-Succinyl-L-arginine <=> N2-Succinyl-L-ornithine. N2-Succinyl-L-arginine + 2 H2O <=> N2-Succinyl-L-ornithine + CO2 + 2 Ammonia (R04189, EC 3.5.3.23). Catalysed by succinylarginine dihydrolase: BWI95_15055.
Step 3: N2-Succinyl-L-ornithine <=> N-Succinyl-L-glutamate 5-semialdehyde. N2-Succinyl-L-ornithine + 2-Oxoglutarate <=> N-Succinyl-L-glutamate 5-semialdehyde + L-Glutamate (R04217, EC 2.6.1.81). Catalysed by succinylornithine aminotransferase: BWI95_15040.
Step 4: N-Succinyl-L-glutamate 5-semialdehyde <=> N-Succinyl-L-glutamate. N-Succinyl-L-glutamate 5-semialdehyde + NAD+ + H2O <=> N-Succinyl-L-glutamate + NADH + H+ (R05049, EC 1.2.1.71). Catalysed by succinylglutamic semialdehyde dehydrogenase: BWI95_15050.
Step 5: N-Succinyl-L-glutamate <=> L-Glutamate. N-Succinyl-L-glutamate + H2O <=> L-Glutamate + Succinate (R00411, EC 3.5.1.96). Catalysed by succinylglutamate desuccinylase: BWI95_15060.

Molybdenum cofactor biosynthesis, GTP => molybdenum cofactor (module M00880, complete in this genome):
Step 1: GTP <=> (8S)-3',8-Cyclo-7,8-dihydroguanosine 5'-triphosphate. GTP + S-Adenosyl-L-methionine + Reduced acceptor <=> (8S)-3',8-Cyclo-7,8-dihydroguanosine 5'-triphosphate + 5'-Deoxyadenosine + L-Methionine + Acceptor (R09394, EC 4.1.99.22). Catalysed by GTP 3',8-cyclase: moaA (BWI95_12685).
Step 2: (8S)-3',8-Cyclo-7,8-dihydroguanosine 5'-triphosphate <=> Precursor Z. (8S)-3',8-Cyclo-7,8-dihydroguanosine 5'-triphosphate + H2O <=> Precursor Z + Diphosphate (R11372, EC 4.6.1.17). Catalysed by cyclic pyranopterin monophosphate synthase: BWI95_12695.
Step 3: Precursor Z <=> Molybdopterin. Precursor Z + 2 Thiocarboxy-[sulfur-carrier protein] <=> Molybdopterin + 2 Sulfur-carrier protein (R09395, EC 2.8.1.12). Catalysed by molybdopterin synthase catalytic subunit: moaE (BWI95_12705).
Step 4: Molybdopterin <=> Adenylated molybdopterin. ATP + Molybdopterin <=> Diphosphate + Adenylated molybdopterin (R09726, EC 2.7.7.75). Catalysed by molybdopterin adenylyltransferase: BWI95_12690; molybdopterin adenylyltransferase: BWI95_02170.
Step 5: Adenylated molybdopterin <=> Molybdoenzyme molybdenum cofactor. Adenylated molybdopterin + Molybdate <=> Molybdoenzyme molybdenum cofactor + AMP + H2O (R09735, EC 2.10.1.1). Catalysed by molybdopterin molybdotransferase: BWI95_12965.

Adenine ribonucleotide biosynthesis, IMP => ADP,ATP (module M00049, complete in this genome):
Step 1: IMP <=> N6-(1,2-Dicarboxyethyl)-AMP. GTP + IMP + L-Aspartate <=> GDP + Orthophosphate + N6-(1,2-Dicarboxyethyl)-AMP (R01135, EC 6.3.4.4). Catalysed by adenylosuccinate synthase: BWI95_03345.
Step 2: N6-(1,2-Dicarboxyethyl)-AMP <=> AMP. N6-(1,2-Dicarboxyethyl)-AMP <=> Fumarate + AMP (R01083, EC 4.3.2.2). Catalysed by adenylosuccinate lyase: BWI95_14490.
Step 3: AMP <=> ADP. ATP + AMP <=> 2 ADP (R00127, EC 2.7.4.3). Catalysed by adenylate kinase: BWI95_11430.
Step 4: ADP <=> ATP. ATP + NDP <=> ADP + Nucleoside triphosphate (R00331, EC 2.7.4.6). Catalysed by nucleoside-diphosphate kinase: BWI95_00315.

CMP-KDO biosynthesis, ribulose-5P => CMP-KDO (module M00063, complete in this genome):
Step 1: D-Ribulose 5-phosphate <=> D-Arabinose 5-phosphate. D-Arabinose 5-phosphate <=> D-Ribulose 5-phosphate (R01530, EC 5.3.1.13). Catalysed by arabinose-5-phosphate isomerase: BWI95_07385.
Step 2: D-Arabinose 5-phosphate <=> 3-Deoxy-D-manno-octulosonate 8-phosphate. 3-Deoxy-D-manno-octulosonate 8-phosphate + Orthophosphate <=> Phosphoenolpyruvate + D-Arabinose 5-phosphate + H2O (R03254, EC 2.5.1.55). Catalysed by 2-dehydro-3-deoxyphosphooctonate aldolase (KDO 8-P synthase): BWI95_17700.
Step 3: 3-Deoxy-D-manno-octulosonate 8-phosphate <=> 3-Deoxy-D-manno-octulosonate. 3-Deoxy-D-manno-octulosonate 8-phosphate + H2O <=> 3-Deoxy-D-manno-octulosonate + Orthophosphate (R03350, EC 3.1.3.45). Catalysed by 3-deoxy-D-manno-octulosonate 8-phosphate phosphatase (KDO 8-P phosphatase): BWI95_07390.
Step 4: 3-Deoxy-D-manno-octulosonate <=> CMP-3-deoxy-D-manno-octulosonate. CTP + 3-Deoxy-D-manno-octulosonate <=> Diphosphate + CMP-3-deoxy-D-manno-octulosonate (R03351, EC 2.7.7.38). Catalysed by 3-deoxy-manno-octulosonate cytidylyltransferase (CMP-KDO synthetase): BWI95_13465.

Assimilatory sulfate reduction, sulfate => H2S (module M00176, complete in this genome):
Step 1: Sulfate <=> Adenylyl sulfate. ATP + Sulfate <=> Diphosphate + Adenylyl sulfate (R00529, EC 2.7.7.4). Catalysed by sulfate adenylyltransferase subunit 1: BWI95_05550; sulfate adenylyltransferase subunit 2: BWI95_05555.
Step 2: Adenylyl sulfate <=> 3'-Phosphoadenylyl sulfate. ATP + Adenylyl sulfate <=> ADP + 3'-Phosphoadenylyl sulfate (R00509, EC 2.7.1.25). Catalysed by adenylylsulfate kinase: BWI95_05545.
Step 3: 3'-Phosphoadenylyl sulfate <=> Sulfite. Thioredoxin + 3'-Phosphoadenylyl sulfate <=> Thioredoxin disulfide + Sulfite + Adenosine 3',5'-bisphosphate (R02021, EC 1.8.4.8). Catalysed by phosphoadenosine phosphosulfate reductase: BWI95_10245.
Step 4: Sulfite <=> Hydrogen sulfide. Hydrogen sulfide + 3 NADP+ + 3 H2O <=> Sulfite + 3 NADPH + 3 H+ (R00858, EC 1.8.1.2). Catalysed by sulfite reductase (NADPH) flavoprotein alpha-component: BWI95_10235; sulfite reductase (NADPH) hemoprotein beta-component: BWI95_10240.

Glycine cleavage system (module M00621, complete in this genome):
Step 1: Glycine + Lipoylprotein <=> [Protein]-S8-aminomethyldihydrolipoyllysine + CO2 (R03425, EC 1.4.4.2). Catalysed by glycine cleavage system P protein (glycine dehydrogenase): BWI95_06130.
Step 2: [Protein]-S8-aminomethyldihydrolipoyllysine + Tetrahydrofolate <=> Dihydrolipoylprotein + 5,10-Methylenetetrahydrofolate + Ammonia (R04125, EC 2.1.2.10). Catalysed by glycine cleavage system T protein (aminomethyltransferase): BWI95_06140.
Step 3: Dihydrolipoylprotein <=> Lipoylprotein. Dihydrolipoylprotein + NAD+ <=> Lipoylprotein + NADH + H+ (R03815, EC 1.8.1.4). Catalysed by dihydrolipoyl dehydrogenase: BWI95_01720, BWI95_11225.
Step 4: From the substrate of step 2: Glycine + Tetrahydrofolate <=> Ammonia + 5,10-Methylenetetrahydrofolate. Glycine + Tetrahydrofolate + NAD+ <=> 5,10-Methylenetetrahydrofolate + Ammonia + CO2 + NADH + H+ (R01221, EC 1.4.1.27). Catalysed by glycine cleavage system P protein (glycine dehydrogenase): BWI95_06130; dihydrolipoyl dehydrogenase: BWI95_01720, BWI95_11225; glycine cleavage system T protein (aminomethyltransferase): BWI95_06140; glycine cleavage system H protein: BWI95_06135.

Galactose degradation, Leloir pathway, galactose => alpha-D-glucose-1P (module M00632, complete in this genome):
Step 1: D-Galactose <=> alpha-D-Galactose (R10619, EC 5.1.3.3). Catalysed by aldose 1-epimerase: galM (BWI95_12535).
Step 2: alpha-D-Galactose <=> alpha-D-Galactose 1-phosphate. ATP + alpha-D-Galactose <=> ADP + alpha-D-Galactose 1-phosphate (R01092, EC 2.7.1.6). Catalysed by galactokinase: BWI95_12540.
Step 3: alpha-D-Galactose 1-phosphate + UDP-glucose <=> UDP-alpha-D-galactose + D-Glucose 1-phosphate. UDP-glucose + alpha-D-Galactose 1-phosphate <=> D-Glucose 1-phosphate + UDP-alpha-D-galactose (R00955, EC 2.7.7.12). Catalysed by UDPglucose--hexose-1-phosphate uridylyltransferase: BWI95_12545.
Step 4: UDP-alpha-D-galactose <=> UDP-glucose. UDP-glucose <=> UDP-alpha-D-galactose (R00291, EC 5.1.3.2). Catalysed by UDP-glucose 4-epimerase: BWI95_12550.

Leucine biosynthesis, 2-oxoisovalerate => 2-oxoisocaproate (module M00432, complete in this genome):
Step 1: 3-Methyl-2-oxobutanoic acid + Acetyl-CoA <=> alpha-Isopropylmalate. alpha-Isopropylmalate + CoA <=> Acetyl-CoA + 3-Methyl-2-oxobutanoic acid + H2O (R01213, EC 2.3.3.13). Catalysed by 2-isopropylmalate synthase: BWI95_01925, BWI95_11905.
Step 2: alpha-Isopropylmalate => (2R,3S)-3-Isopropylmalate. alpha-Isopropylmalate <=> 2-Isopropylmaleate + H2O (R03968, EC 4.2.1.33). Catalysed by 3-isopropylmalate/(R)-2-methylmalate dehydratase large subunit: BWI95_01935; 3-isopropylmalate/(R)-2-methylmalate dehydratase small subunit: BWI95_01940. Then: (2R,3S)-3-Isopropylmalate <=> 2-Isopropylmaleate + H2O (R04001, EC 4.2.1.33). Catalysed by 3-isopropylmalate/(R)-2-methylmalate dehydratase large subunit: BWI95_01935; 3-isopropylmalate/(R)-2-methylmalate dehydratase small subunit: BWI95_01940.
Step 3: (2R,3S)-3-Isopropylmalate <=> 4-Methyl-2-oxopentanoate. (2R,3S)-3-Isopropylmalate + NAD+ <=> (2S)-2-Isopropyl-3-oxosuccinate + NADH + H+ (R04426, EC 1.1.1.85). Catalysed by 3-isopropylmalate dehydrogenase: BWI95_01930. Then: 4-Methyl-2-oxopentanoate + CO2 <=> (2S)-2-Isopropyl-3-oxosuccinate (R01652). Non-enzymatic.

Fatty acid biosynthesis, initiation (module M00082, complete in this genome):
Step 1: Acetyl-CoA <=> Malonyl-CoA. ATP + Acetyl-CoA + HCO3- <=> ADP + Orthophosphate + Malonyl-CoA (R00742, EC 6.4.1.2). Catalysed by acetyl-CoA carboxylase, biotin carboxylase subunit: BWI95_07635; acetyl-CoA carboxylase carboxyl transferase subunit alpha: BWI95_01410; acetyl-CoA carboxylase carboxyl transferase subunit beta: BWI95_21175; acetyl-CoA carboxylase biotin carboxyl carrier protein: BWI95_07630.
Step 2: Malonyl-CoA <=> Malonyl-[acyl-carrier protein]. Malonyl-CoA + Acyl-carrier protein <=> CoA + Malonyl-[acyl-carrier protein] (R01626, EC 2.3.1.39). Catalysed by [acyl-carrier-protein] S-malonyltransferase: BWI95_13820, BWI95_14260.
Step 3: From the substrate of step 1: Acetyl-CoA <=> Acetyl-[acyl-carrier protein]. Reaction R01624. No gene is listed for this step.
Step 4: Acetyl-[acyl-carrier protein] + Malonyl-[acyl-carrier protein] <=> Acetoacetyl-[acp]. Reaction R04355 (BWI95_21215, BWI95_10035, BWI95_14275, BWI95_22935), as in step 1 of module M00083.
Alternative to steps 3-4: Acetyl-CoA + Malonyl-[acyl-carrier protein] <=> Acetoacetyl-[acp]. Acetyl-CoA + Malonyl-[acyl-carrier protein] <=> Acetoacetyl-[acp] + CoA + CO2 (R10707, EC 2.3.1.180). Catalysed by 3-oxoacyl-[acyl-carrier-protein] synthase III: BWI95_14255.

Pyruvate oxidation, pyruvate => acetyl-CoA (module M00307, complete in this genome):
Step 1: Pyruvate + Thiamin diphosphate => 2-(alpha-Hydroxyethyl)thiamine diphosphate. Pyruvate + Thiamin diphosphate <=> 2-(alpha-Hydroxyethyl)thiamine diphosphate + CO2 (R00014, EC 1.2.4.1, 2.2.1.6). Catalysed by pyruvate dehydrogenase E1 component: BWI95_01730; acetolactate synthase I/II/III large subunit: BWI95_01915, BWI95_06535, BWI95_08095, BWI95_22990; acetolactate synthase I/III small subunit: BWI95_01910, BWI95_08100; acetolactate synthase II small subunit: BWI95_22985.
Step 2: 2-(alpha-Hydroxyethyl)thiamine diphosphate + Enzyme N6-(lipoyl)lysine <=> [Dihydrolipoyllysine-residue acetyltransferase] S-acetyldihydrolipoyllysine + Thiamin diphosphate (R03270, EC 1.2.4.1). Catalysed by pyruvate dehydrogenase E1 component: BWI95_01730.
Step 3: [Dihydrolipoyllysine-residue acetyltransferase] S-acetyldihydrolipoyllysine => Acetyl-CoA + Enzyme N6-(dihydrolipoyl)lysine. Acetyl-CoA + Enzyme N6-(dihydrolipoyl)lysine <=> CoA + [Dihydrolipoyllysine-residue acetyltransferase] S-acetyldihydrolipoyllysine (R02569, EC 2.3.1.12). Catalysed by pyruvate dehydrogenase E2 component (dihydrolipoyllysine-residue acetyltransferase): aceF (BWI95_01725), BWI95_11220.
Alternative to steps 1-3: Pyruvate <=> Acetyl-CoA. Pyruvate + CoA + NAD+ <=> Acetyl-CoA + CO2 + NADH + H+ (R00209, EC 1.2.1.104). Catalysed by pyruvate dehydrogenase E1 component: BWI95_01730; dihydrolipoyl dehydrogenase: BWI95_01720, BWI95_11225; pyruvate dehydrogenase E2 component (dihydrolipoyllysine-residue acetyltransferase): aceF, BWI95_11220. Alternatively: 2 Reduced ferredoxin + Acetyl-CoA + CO2 + 2 H+ <=> 2 Oxidized ferredoxin + Pyruvate + CoA (R01196, EC 1.2.7.1). Catalysed by pyruvate-ferredoxin/flavodoxin oxidoreductase: BWI95_16895. Alternatively: Pyruvate + CoA + Oxidized flavodoxin <=> Acetyl-CoA + CO2 + Reduced flavodoxin (R10866, EC 1.2.8.1). Catalysed by pyruvate-ferredoxin/flavodoxin oxidoreductase: BWI95_16895.
Step 4: Enzyme N6-(dihydrolipoyl)lysine <=> Enzyme N6-(lipoyl)lysine. Reaction R07618 (BWI95_01720, BWI95_11225), as in step 6 of module M00009.

dTDP-L-Rha biosynthesis, Glc-1P => dTDP-L-Rha (module M00793, complete in this genome):
Step 1: D-Glucose 1-phosphate <=> dTDP-glucose. dTTP + D-Glucose 1-phosphate <=> Diphosphate + dTDP-glucose (R02328, EC 2.7.7.24). Catalysed by glucose-1-phosphate thymidylyltransferase: BWI95_20065.
Step 2: dTDP-glucose <=> dTDP-4-oxo-6-deoxy-D-glucose. dTDP-glucose <=> dTDP-4-oxo-6-deoxy-D-glucose + H2O (R06513, EC 4.2.1.46). Catalysed by dTDP-glucose 4,6-dehydratase: BWI95_20075.
Step 3: dTDP-4-oxo-6-deoxy-D-glucose <=> dTDP-4-dehydro-beta-L-rhamnose (R06514, EC 5.1.3.13). Catalysed by dTDP-4-dehydrorhamnose 3,5-epimerase: BWI95_20060.
Step 4: dTDP-4-dehydro-beta-L-rhamnose <=> dTDP-L-rhamnose. dTDP-L-rhamnose + NADP+ <=> dTDP-4-dehydro-beta-L-rhamnose + NADPH + H+ (R02777, EC 1.1.1.133). Catalysed by dTDP-4-dehydrorhamnose reductase: BWI95_20070.

Thiamine salvage pathway, HMP/HET => TMP (module M00899, complete in this genome):
Step 1: 5-(2-Hydroxyethyl)-4-methylthiazole <=> 4-Methyl-5-(2-phosphooxyethyl)thiazole. ATP + 5-(2-Hydroxyethyl)-4-methylthiazole <=> ADP + 4-Methyl-5-(2-phosphooxyethyl)thiazole (R04448, EC 2.7.1.50). Catalysed by hydroxyethylthiazole kinase: BWI95_20320.
Step 2: New starting compound: 4-Amino-5-hydroxymethyl-2-methylpyrimidine <=> 4-Amino-2-methyl-5-(phosphooxymethyl)pyrimidine. ATP + 4-Amino-5-hydroxymethyl-2-methylpyrimidine <=> ADP + 4-Amino-2-methyl-5-(phosphooxymethyl)pyrimidine (R03471, EC 2.7.1.49). Catalysed by hydroxymethylpyrimidine/phosphomethylpyrimidine kinase: BWI95_20315.
Step 3: 4-Amino-2-methyl-5-(phosphooxymethyl)pyrimidine <=> 4-Amino-5-hydroxymethyl-2-methylpyrimidine diphosphate. Reaction R04509 (BWI95_20315), as in step 7 of module M00127.
Step 4: 4-Amino-5-hydroxymethyl-2-methylpyrimidine diphosphate + 4-Methyl-5-(2-phosphooxyethyl)thiazole <=> Thiamin monophosphate. 4-Amino-5-hydroxymethyl-2-methylpyrimidine diphosphate + 4-Methyl-5-(2-phosphooxyethyl)thiazole <=> Diphosphate + Thiamin monophosphate (R03223, EC 2.5.1.3). Catalysed by thiamine-phosphate pyrophosphorylase: BWI95_00700.

dTDP-D-Fuc4NAc biosynthesis, Glc-1P => dTDP-D-Fuc4NAc (module M01025, complete in this genome):
Step 1: D-Glucose 1-phosphate <=> dTDP-glucose. Reaction R02328 (BWI95_20065), as in step 1 of module M00793.
Step 2: dTDP-glucose <=> dTDP-4-oxo-6-deoxy-D-glucose. Reaction R06513 (BWI95_20075), as in step 2 of module M00793.
Step 3: dTDP-4-oxo-6-deoxy-D-glucose <=> dTDP-4-amino-4,6-dideoxy-D-galactose. dTDP-4-amino-4,6-dideoxy-D-galactose + 2-Oxoglutarate <=> dTDP-4-oxo-6-deoxy-D-glucose + L-Glutamate (R04438, EC 2.6.1.59). Catalysed by dTDP-4-amino-4,6-dideoxygalactose transaminase: BWI95_22865.
